AGORA2 Bacillus cereus BAG2O 3: Drug metabolism
Organism: Bacillus cereus BAG2O 3
8 reactions and 9 genes.

reaction | equation | compartment | EC | gene rule | PMID
5-aminosalicylic acid acetylation | 5-Aminosalicylic Acid (Mesalamine) + Acetyl-CoA => N-Acetyl-5-Aminosalicylic Acid + CoA | cytosol | - | 1053178.3.2164_48.peg or 1053178.3.3009_48.peg | -
Glycerone Phosphate Phosphohydrolase (Fostamatinib) | O2 [extracellular space] + R788 (Fostamatinib) [extracellular space] => CO2 [extracellular space] + H+ [cytosol] + phosphate [cytosol] + R406 [extracellular space] | several | - | 1053178.3.1229.peg or 1053178.3.2707.peg | -
Chloramphenicol Microbiota nitroreduction | Chloramphenicol + H+ + NADPH <=> H2O + NADP+ + Nitrosochloramphenicol | cytosol | - | 1053178.3.2650.peg | -
Clonazepam Microbiota nitroreduction | Clonazepam + 3 H+ + 3 NADPH <=> 7-Aminoclonazepam + 2 H2O + 3 NADP+ | cytosol | - | 1053178.3.2650.peg | -
Cytidine Deaminase (Gemcitabine) | Gemcitabine + H2O + H+ => 2,2-Difluorodeoxyuridine + Ammonium | cytosol | - | 1053178.3.1275.peg or 1053178.3.2858.peg or 1053178.3.3808.peg | -
Cytosine Deaminase (5-Fluorocytosine) | 5-Fluorocytosine + H2O + H+ => 5-Fluorouracil + Ammonium | cytosol | - | 1053178.3.1052.peg | -
5-aminosalicylic acid acetylation | Acetyl-CoA + Isoniazid <=> N-Acetylisoniazid + CoA | cytosol | - | 1053178.3.2164_48.peg or 1053178.3.3009_48.peg | -
Nitrazepam Microbiota nitroreduction | 3 H+ + 3 NADPH + Nitrazepam, Benzalin, Neozepam <=> 7-Amino Nitrozepam + 2 H2O + 3 NADP+ | cytosol | - | 1053178.3.2650.peg | -